Valine, leucine and isoleucine biosynthesis in Lactobacillus johnsonii
Subsystem of 33959.508 (emmamglass/ProbioticsAndWomensHealth), a genome-scale metabolic model of Lactobacillus johnsonii. It holds 5 reactions and 3 genes.
The model file names no subsystems; reactions are grouped by the subsystem or pathway that their identifiers have in BiGG, VMH, KEGG or MetaCyc, so a group may be only a fragment of its pathway.
Gene identifiers with a prefix, such as bprl:CL2_25400, appear to be sequence matches in KEGG and can belong to other species.

- L-Valine + Pyruvate <-> 3-Methyl-2-oxobutanoate + L-Alanine in the cytosol. Valine--Pyruvate Aminotransferase (EC 2.6.1.66), encoded by bprl:CL2_25400.
- H2O + Acetyl-CoA + 3-Methyl-2-oxobutanoate -> 2-Isopropylmalate + CoA + H+ in the cytosol. 2-Isopropylmalate Synthase (EC 2.3.3.13, 4.1.3.12), encoded by rim:ROI_02210.
- Pyruvate + H+ + 2-Oxobutyrate <-> CO2 + 2-Aceto-2-hydroxybutanoate in the cytosol. Acetolactate Synthase (EC 2.2.1.6), encoded by ljf:FI9785_1083.
- 2 Pyruvate + H+ -> CO2 + (2S)-2-hydroxy-2-methyl-3-oxobutanoate in the cytosol. (S)-2-acetolactate pyruvate-lyase (carboxylating) (EC 2.2.1.6, 4.1.3.18), encoded by ljf:FI9785_1083.
- L-Isoleucine + H2O + NAD <-> 3MOP + NADH + NH3 + H+ in the cytosol. L-Isoleucine:NAD+ oxidoreductase(deaminating) (EC 1.4.1.9), no gene assigned.